Galactose metabolism in Lentilactobacillus parabuchneri
Subsystem of Lactobacillus parabuchneri strain FAM23281 (Tjmoutinho/Lactobacillus), a genome-scale metabolic model of Lentilactobacillus parabuchneri. It holds 15 reactions and 13 genes.
The model file names no subsystems; reactions are grouped by the subsystem or pathway that their identifiers have in BiGG, VMH, KEGG or MetaCyc, so a group may be only a fragment of its pathway.

1. UDPglucose 4-epimerase, EC 5.1.3.2
   UDP-glucose <-> UDP-galactose  (cytosol)
   Genes: 152331__SBML_DOT!SBML_DOT__peg_._1891

2. UDP-D-galactopyranose furanomutase, EC 5.4.99.9
   UDP-galactose <-> UDP-D-galacto-1,4-furanose  (cytosol)
   Genes: 152331__SBML_DOT!SBML_DOT__peg_._2558

3. UTP:alpha-D-galactose-1-phosphate uridylyltransferase, EC 2.7.7.10
   UTP + D-Galactose 1-phosphate <-> PPi + UDP-galactose  (cytosol)
   Genes: 152331__SBML_DOT!SBML_DOT__peg_._130 or 152331__SBML_DOT!SBML_DOT__peg_._1892

4. D-Galactose 6-phosphate ketol-isomerase, EC 5.3.1.26
   6-Phospho-D-galactose <-> D-Tagatose 6-phosphate  (cytosol)
   Genes: 152331__SBML_DOT!SBML_DOT__peg_._1235

5. UTP:D-Tagatose 6-phosphate 1-phosphotransferase, EC 2.7.1.11
   UTP + D-Tagatose 6-phosphate <-> UDP + H+ + D-Tagatose 1,6-biphosphate  (cytosol)
   Genes: 152331__SBML_DOT!SBML_DOT__peg_._1598 or 152331__SBML_DOT!SBML_DOT__peg_._2011

6. CTP:D-Tagatose 6-phosphate 1-phosphotransferase, EC 2.7.1.11
   CTP + D-Tagatose 6-phosphate <-> H+ + CDP + D-Tagatose 1,6-biphosphate  (cytosol)
   Genes: 152331__SBML_DOT!SBML_DOT__peg_._1598 or 152331__SBML_DOT!SBML_DOT__peg_._2011

7. ATP:D-tagatose-6-phosphate 1-phosphotransferase, EC 2.7.1.11, 2.7.1.144, 2.7.1.56
   ATP + D-Tagatose 6-phosphate <-> ADP + H+ + D-Tagatose 1,6-biphosphate  (cytosol)
   Genes: (152331__SBML_DOT!SBML_DOT__peg_._1598 or 152331__SBML_DOT!SBML_DOT__peg_._2011) or (152331__SBML_DOT!SBML_DOT__peg_._1890 or 152331__SBML_DOT!SBML_DOT__peg_._2384)

8. ITP:D-Tagatose 6-phosphate 1-phosphotransferase, EC 2.7.1.11
   ITP + D-Tagatose 6-phosphate <-> H+ + IDP + D-Tagatose 1,6-biphosphate  (cytosol)
   Genes: 152331__SBML_DOT!SBML_DOT__peg_._1598 or 152331__SBML_DOT!SBML_DOT__peg_._2011

9. D-tagatose 1,6-bisphosphate D-glyceraldehyde-3-phosphate-lyase (glycerone-phosphate-forming), EC 4.1.2.40
   D-Tagatose 1,6-biphosphate <-> Glycerone-phosphate + Glyceraldehyde3-phosphate  (cytosol)
   Genes: 152331__SBML_DOT!SBML_DOT__peg_._1597

10. a-galactosidase (stachyose), EC 3.2.1.22
   H2O + Stachyose -> Galactose + Melitose  (cytosol)
   Genes: 152331__SBML_DOT!SBML_DOT__peg_._2387 or 152331__SBML_DOT!SBML_DOT__peg_._716

11. melibiose galactohydrolase, EC 3.2.1.22
   H2O + Melibiose <-> D-Glucose + Galactose  (cytosol)
   Genes: 152331__SBML_DOT!SBML_DOT__peg_._2387 or 152331__SBML_DOT!SBML_DOT__peg_._716

12. ATP:D-galactose 1-phosphotransferase, EC 2.7.1.6
   ATP + Galactose <-> ADP + H+ + D-Galactose 1-phosphate  (cytosol)
   Genes: 152331__SBML_DOT!SBML_DOT__peg_._1890 or 152331__SBML_DOT!SBML_DOT__peg_._2384

13. Raffinose galactohydrolase, EC 3.2.1.22
   H2O + Melitose -> Sucrose + Galactose  (cytosol)
   Genes: 152331__SBML_DOT!SBML_DOT__peg_._2387 or 152331__SBML_DOT!SBML_DOT__peg_._716

14. sucrose glucohydrolase, EC 3.2.1.10, 3.2.1.20, 3.2.1.48
   H2O + Sucrose -> D-Glucose + D-Fructose  (cytosol)
   Genes: 152331__SBML_DOT!SBML_DOT__peg_._1515

15. rxn03838, EC 3.2.1.22
   H2O + Manninotriose -> Galactose + Melibiose  (cytosol)
   Genes: 152331__SBML_DOT!SBML_DOT__peg_._2387 or 152331__SBML_DOT!SBML_DOT__peg_._716

Genes: 152331__SBML_DOT!SBML_DOT__peg_._1598, 152331__SBML_DOT!SBML_DOT__peg_._2011, 152331__SBML_DOT!SBML_DOT__peg_._1890, 152331__SBML_DOT!SBML_DOT__peg_._2384, 152331__SBML_DOT!SBML_DOT__peg_._1891, 152331__SBML_DOT!SBML_DOT__peg_._1597, 152331__SBML_DOT!SBML_DOT__peg_._1515, 152331__SBML_DOT!SBML_DOT__peg_._2558, 152331__SBML_DOT!SBML_DOT__peg_._1235, 152331__SBML_DOT!SBML_DOT__peg_._2387, 152331__SBML_DOT!SBML_DOT__peg_._716, 152331__SBML_DOT!SBML_DOT__peg_._130, 152331__SBML_DOT!SBML_DOT__peg_._1892